One subsystem of 879307.3 (emmamglass/Gardnerella_Pangenome), a genome-scale metabolic model of Gardnerella vaginalis 315-A: 6 reactions and 10 genes.
The model file names no subsystems; reactions are grouped by the subsystem or pathway that their identifiers have in BiGG, VMH, KEGG or MetaCyc, so a group may be only a fragment of its pathway.
Identifiers like gvg:HMPREF0421_20897 are KEGG genes, often of other species, which seem to stand in for this genome's matching genes.

reaction | equation | compartment | EC | gene rule | PMID
Hexokinase | D-Glucose + ATP ⇌ D-glucose-6-phosphate + ADP + H+ | cytosol | 2.7.1.1, 2.7.1.2 | gvg:HMPREF0421_20897 or gvg:HMPREF0421_20174 or pmo:Pmob_0855 or art:Arth_0580 or cazo:G3A45_06055 | -
Dttp:Alpha-D-Glucose-1-Phosphate Thymidylyltransferase | Glucose-1-phosphate + TTP ⇌ PPi + dTDPglucose | cytosol | 2.7.7.24 | gvg:HMPREF0421_20399 | -
Dtdp-Glucose 4,6-Dehydratase | dTDPglucose → H2O + dTDP-4-oxo-6-deoxy-D-glucose | cytosol | 4.2.1.46 | gvh:HMPREF9231_1155 | -
dTDP-4-dehydro-6-deoxy-D-glucose 3,5-epimerase | dTDP-4-oxo-6-deoxy-D-glucose ⇌ dTDP-4-oxo-L-rhamnose | cytosol | 5.1.3.13 | mhos:CXR34_13810 | -
1D-myo-inositol-3-phosphate lyase (isomerizing) | 6-O-phosphonato-alpha-D-glucopyranose → Inositol 3-phosphate | cytosol | 5.5.1.4 | gvh:HMPREF9231_1287 | -
Myo-Inositol-1(Or 4)-Monophosphatase | Inositol 3-phosphate + H2O → Phosphate + L-Inositol | cytosol | 3.1.3.25 | gvg:HMPREF0421_20796 | -

Subsystem: Streptomycin biosynthesis